AGORA2 Streptococcus agalactiae MRI Z1 216: Tyrosine metabolism
Organism: Streptococcus agalactiae MRI Z1 216
3 reactions and 7 genes.

- 3,4-Dihydroxymandelaldehyde + H+ + NADH <=> 3,4-Dihydroxyphenylethyleneglycol + NAD+ in the cytosol. 3, 4-Dihydroxyphenylethyleneglycol:NAD+ Oxidoreductase (EC 1.1.1.1), encoded by WP_001200714.1 or SAG0164_RS19545 or SAG0164_RS19540.
- ATP + H+ + Protein tyrosine <=> Protein Tyrosine Phosphate + ADP in the cytosol. ATP:[protein]-L-tyrosine O-phosphotransferase (receptor-type), encoded by WP_000884293.1 or WP_000620984.1.
- 2-Oxoglutarate + L-tyrosine <=> 3-(4-hydroxyphenyl)pyruvate + L-glutamate in the cytosol. Tyrosine Transaminase (EC 2.6.1.1, 2.6.1.5, 2.6.1.57, 2.6.1.9), encoded by 1154879.3.1088_18.peg or 1154879.3.2160_21.peg.

Genes: WP_001200714.1, SAG0164_RS19545, SAG0164_RS19540, WP_000884293.1, WP_000620984.1, 1154879.3.1088_18.peg, 1154879.3.2160_21.peg